Organism: Mus musculus
Category: Metabolic
Propagated by homology from PW020793

Summary:
A triglyceride (TG, triacylglycerol, TAG, or triacylglyceride) is an ester derived from glycerol and three fatty acids. Triglycerides are the main constituents of body fat in humans and other animals, as well as vegetable fat. They are also present in the blood to enable the bidirectional transference of adipose fat and blood glucose from the liver, and are a major component of human skin oils. (Wikipedia) De novo biosynthesis of triglycerides is also known as the phosphatidic acid pathway, and it is mainly associated with the liver and adipose tissue. All membrane-localized enzymes are coloured dark green in the image. First, dihydroxyacetone phosphate (or glycerone phosphate) from glycolysis is used by the cytosolic enzyme glycerol-3-phosphate dehydrogenase [NAD(+)] to synthesize sn-glycerol 3-phosphate. Second, the mitochondrial outer membrane enzyme glycerol-3-phosphate acyltransferase esterifies an acyl-group to the sn-1 position of sn-glycerol 3-phosphate to form 1-acyl-sn-glycerol 3-phosphate (lysophosphatidic acid or LPA). The next three steps are localized to the endoplasmic reticulum membrane. The enzyme 1-acyl-sn-glycerol-3-phosphate acyltransferase converts LPA into phosphatidic acid (1,2-diacyl-sn-glycerol 3-phosphate) by esterifying an acyl-group to the sn-2 position of the glycerol backbone. Next, magnesium-dependent phosphatidate phosphatase catalyzes the conversion of phosphatidic acid into diacylglycerol. Last, the enzyme diacylglycerol O-acyltransferase synthesizes triacylglycerol from diacylglycerol and a fatty acyl-CoA.

Reactions among these elements:
1. Dihydroxyacetone phosphate + NADH => Glycerol 3-phosphate + NAD; catalysed by Glycerol-3-phosphate dehydrogenase [NAD(+)], cytoplasmic (Gpd1)
2. Docosanoyl-CoA + Glycerol 3-phosphate => Coenzyme A + LysoPA(22:0/0:0); catalysed by Glycerol-3-phosphate acyltransferase (Gpam)
3. LysoPA(22:0/0:0) + Osbondoyl-CoA => Coenzyme A + PA(22:0/22:5(4Z,7Z,10Z,13Z,16Z)); catalysed by 1-Acyl-sn-glycerol-3-phosphate acyltransferase (Agpat2)
4. PA(22:0/22:5(4Z,7Z,10Z,13Z,16Z)) + Water => DG(22:0/22:5(4Z,7Z,10Z,13Z,16Z)/0:0) + Phosphate; catalysed by Phosphatidate phosphatase (Lpin1)
5. DG(22:0/22:5(4Z,7Z,10Z,13Z,16Z)/0:0) + Docosanoyl-CoA => TG(22:0/22:5(4Z,7Z,10Z,13Z,16Z)/22:0) + Coenzyme A; catalysed by Diacylglycerol O-acyltransferase

Proteins:
Glycerol-3-phosphate dehydrogenase [NAD(+)], cytoplasmic (Gpd1, P13707)

Metabolites:
Coenzyme A; DG(22:0/22:5(4Z,7Z,10Z,13Z,16Z)/0:0); Dihydroxyacetone phosphate; Docosanoyl-CoA; Glycerol 3-phosphate; Hydrogen Ion; LysoPA(22:0/0:0); NAD; NADH; Osbondoyl-CoA; PA(22:0/22:5(4Z,7Z,10Z,13Z,16Z)); Phosphate; TG(22:0/22:5(4Z,7Z,10Z,13Z,16Z)/22:0); Water

Pathway: De Novo Triacylglycerol Biosynthesis TG(22:0/22:5(4Z,7Z,10Z,13Z,16Z)/22:0) (PW135955)